A KEGG organism pathway
Organism: Streptomyces sp. Sge12 (Prokaryotes > Bacteria > Actinomycetota > Streptomyces)
Derived from the reference map by orthology, which does not show that the pathway is active here.
Only part of this genome's gene assignments is listed here.

[Reactions]
  Pyruvate => (S)-2-Acetolactate. (S)-2-Acetolactate + CO2 <=> 2 Pyruvate (R00226, EC 2.2.1.6). Catalysed by acetolactate synthase I/II/III large subunit: B6R96_10995.
  2-Oxobutanoate => (S)-2-Aceto-2-hydroxybutanoate. Pyruvate + 2-Oxobutanoate <=> (S)-2-Aceto-2-hydroxybutanoate + CO2 (R08648, EC 2.2.1.6). Catalysed by acetolactate synthase I/II/III large subunit: B6R96_10995.
  N-Acetyl-L-glutamate => N-Acetyl-L-glutamate 5-phosphate. ATP + N-Acetyl-L-glutamate <=> ADP + N-Acetyl-L-glutamate 5-phosphate (R02649, EC 2.7.2.8). Catalysed by acetylglutamate kinase: B6R96_28345.
  N-Acetyl-L-glutamate 5-semialdehyde => N-Acetylornithine. N-Acetylornithine + 2-Oxoglutarate <=> N-Acetyl-L-glutamate 5-semialdehyde + L-Glutamate (R02283, EC 2.6.1.11). Catalysed by acetylornithine/N-succinyldiaminopimelate aminotransferase: B6R96_28350.
  Oxaloacetate + Acetyl-CoA => Citrate. Citrate + CoA <=> Acetyl-CoA + H2O + Oxaloacetate (R00351, EC 2.3.3.1). Catalysed by citrate synthase: B6R96_09465, B6R96_09470.
  Links 2-Oxoglutarate + L-Phenylalanine and L-Glutamate + Phenylpyruvate. L-Phenylalanine + 2-Oxoglutarate <=> Phenylpyruvate + L-Glutamate (R00694, EC 2.6.1.1). Catalysed by aspartate aminotransferase: B6R96_15080.
  Links 2-Oxoglutarate + L-Tyrosine and L-Glutamate + 3-(4-Hydroxyphenyl)pyruvate. L-Tyrosine + 2-Oxoglutarate <=> 3-(4-Hydroxyphenyl)pyruvate + L-Glutamate (R00734, EC 2.6.1.1). Catalysed by aspartate aminotransferase: B6R96_15080.
  3-Methyl-2-oxobutanoic acid => 2-Methylpropanoyl-CoA. 3-Methyl-2-oxobutanoic acid + CoA + NAD+ <=> 2-Methylpropanoyl-CoA + CO2 + NADH + H+ (R01210, EC 1.2.1.25). Catalysed by 2-oxoisovalerate dehydrogenase E1 component subunit alpha: B6R96_17650; 2-oxoisovalerate dehydrogenase E2 component (dihydrolipoyl transacylase): B6R96_17640.
  (S)-3-Methyl-2-oxopentanoic acid => (S)-2-Methylbutanoyl-CoA. (S)-3-Methyl-2-oxopentanoic acid + CoA + NAD+ <=> (S)-2-Methylbutanoyl-CoA + CO2 + NADH + H+ (R03171, EC 1.2.1.25). Catalysed by 2-oxoisovalerate dehydrogenase E1 component subunit alpha: B6R96_17650; 2-oxoisovalerate dehydrogenase E2 component (dihydrolipoyl transacylase): B6R96_17640.
  Oxaloacetate <=> L-Aspartate. L-Aspartate + 2-Oxoglutarate <=> Oxaloacetate + L-Glutamate (R00355, EC 2.6.1.1). Catalysed by aspartate aminotransferase: B6R96_15080.
  4-Methyl-2-oxopentanoate => 3-Methylbutanoyl-CoA. 4-Methyl-2-oxopentanoate + CoA + NAD+ <=> 3-Methylbutanoyl-CoA + CO2 + NADH + H+ (R01651, EC 1.2.1.25). Catalysed by 2-oxoisovalerate dehydrogenase E1 component subunit alpha: B6R96_17650; 2-oxoisovalerate dehydrogenase E2 component (dihydrolipoyl transacylase): B6R96_17640.

The pathway described above: 2-Oxocarboxylic acid metabolism - Streptomyces sp. Sge12
KEGG pathway stsg01210
Class: Pathway map

[Modules complete in this genome]
  Valine/isoleucine biosynthesis, pyruvate => valine / 2-oxobutanoate => isoleucine (M00019)
  Citrate cycle, first carbon oxidation, oxaloacetate => 2-oxoglutarate (M00010)
  Citrate cycle, second carbon oxidation, 2-oxoglutarate => oxaloacetate (M00011)
